# Integrated stress response (ISR) signaling pathway - Yersinia pseudotuberculosis PB1/+ (serotype 1B)
KEGG pathway ypb04156
Organism: Yersinia pseudotuberculosis PB1/+ (serotype 1B) (Prokaryotes > Bacteria > Enterobacteria > Yersinia)
The steps and any description are KEGG's general ones. This genome's genes are matched to them by orthology.
Class: Cellular Processes > Cell growth and death

## Genes
* YPTS_1038: heat shock protein Hsp90 [K04079]
* YPTS_R0019: tRNA-Met [K14230]
* YPTS_R0046: tRNA-Met [K14230]
* YPTS_R0047: tRNA-Met [K14230]
* YPTS_R0048: tRNA-Met [K14230]
* YPTS_R0050: tRNA-Met [K14230]
* YPTS_R0074: tRNA-Met [K14230]
* YPTS_R0078: tRNA-Met [K14230]
* YPTS_0635: chaperone protein DnaK [K04043]
* YPTS_0431: chaperonin GroEL [K04077; EC 5.6.1.7]
